Microbial metabolism in diverse environments - Pseudomonas phenolilytica (part 1 of 2)
KEGG pathway pphn01120
Organism: Pseudomonas phenolilytica (Prokaryotes > Bacteria > other Gammaproteobacteria > Pseudomonas)
Derived from the reference map by orthology, which does not show that the pathway is active here.
Class: Pathway map

[Catechol meta-cleavage, catechol => acetyl-CoA / 4-methylcatechol => propanoyl-CoA (module M00569, complete in this genome)]
(1) Catechol <=> 2-Hydroxymuconate semialdehyde. Catechol + Oxygen <=> 2-Hydroxymuconate semialdehyde (R00816, EC 1.13.11.2). Catalysed by catechol 2,3-dioxygenase: HU825_05025.
(2) 2-Hydroxymuconate semialdehyde <=> 2-Hydroxymuconate. 2-Hydroxymuconate semialdehyde + NAD+ + H2O <=> 2-Hydroxymuconate + NADH + H+ (R02762, EC 1.2.1.85). Catalysed by aminomuconate-semialdehyde/2-hydroxymuconate-6-semialdehyde dehydrogenase: HU825_04985.
(3) 2-Hydroxymuconate <=> gamma-Oxalocrotonate (R03966, EC 5.3.2.6). Catalysed by 4-oxalocrotonate tautomerase: HU825_04970.
(4) gamma-Oxalocrotonate <=> 2-Hydroxy-2,4-pentadienoate. gamma-Oxalocrotonate <=> 2-Hydroxy-2,4-pentadienoate + CO2 (R02602, EC 4.1.1.77). Catalysed by 2-oxo-3-hexenedioate decarboxylase: dmpH (HU825_04975).
(5) 2-Hydroxy-2,4-pentadienoate <=> 4-Hydroxy-2-oxopentanoate. 2-Hydroxy-2,4-pentadienoate + H2O <=> 4-Hydroxy-2-oxopentanoate (R02601, EC 4.2.1.80). Catalysed by 2-oxopent-4-enoate/cis-2-oxohex-4-enoate hydratase: dmpE (HU825_04980), HU825_14755.
(6) 4-Hydroxy-2-oxopentanoate <=> Pyruvate + Acetaldehyde. Acetaldehyde + Pyruvate <=> 4-Hydroxy-2-oxopentanoate (R00750, EC 4.1.3.39). Catalysed by 4-hydroxy-2-oxovalerate/4-hydroxy-2-oxohexanoate aldolase: dmpG (HU825_04960), dmpG (HU825_14765).
(7) Acetaldehyde <=> Acetyl-CoA. Acetaldehyde + CoA + NAD+ <=> Acetyl-CoA + NADH + H+ (R00228, EC 1.2.1.10). Catalysed by acetaldehyde/propanal dehydrogenase: HU825_04965, HU825_14760.
(8) New starting compound: 4-Methylcatechol <=> 2-Hydroxy-5-methyl-cis,cis-muconic semialdehyde. 4-Methylcatechol + Oxygen <=> 2-Hydroxy-5-methyl-cis,cis-muconic semialdehyde (R05295, EC 1.13.11.2). Catalysed by catechol 2,3-dioxygenase: HU825_05025.
(9) 2-Hydroxy-5-methyl-cis,cis-muconic semialdehyde <=> 2-Hydroxy-5-methyl-cis,cis-muconate. 2-Hydroxy-5-methyl-cis,cis-muconic semialdehyde + NAD+ + H2O <=> 2-Hydroxy-5-methyl-cis,cis-muconate + NADH + H+ (R05353, EC 1.2.1.85). Catalysed by aminomuconate-semialdehyde/2-hydroxymuconate-6-semialdehyde dehydrogenase: HU825_04985.
(10) 2-Hydroxy-5-methyl-cis,cis-muconate <=> 2-Oxo-5-methyl-cis-muconate (R05389, EC 5.3.2.6). Catalysed by 4-oxalocrotonate tautomerase: HU825_04970.
(11) 2-Oxo-5-methyl-cis-muconate <=> 2-Hydroxy-cis-hex-2,4-dienoate. 2-Oxo-5-methyl-cis-muconate <=> 2-Hydroxy-cis-hex-2,4-dienoate + CO2 (R05374, EC 4.1.1.77). Catalysed by 2-oxo-3-hexenedioate decarboxylase: dmpH.
(12) 2-Hydroxy-cis-hex-2,4-dienoate <=> 4-Hydroxy-2-oxohexanoic acid. 2-Hydroxy-cis-hex-2,4-dienoate + H2O <=> 4-Hydroxy-2-oxohexanoic acid (R05864, EC 4.2.1.132). Catalysed by 2-oxopent-4-enoate/cis-2-oxohex-4-enoate hydratase: dmpE, HU825_14755.
(13) 4-Hydroxy-2-oxohexanoic acid <=> Pyruvate + Propanal. Propanal + Pyruvate <=> 4-Hydroxy-2-oxohexanoic acid (R05298, EC 4.1.3.43). Catalysed by 4-hydroxy-2-oxovalerate/4-hydroxy-2-oxohexanoate aldolase: dmpG.
(14) Propanal <=> Propanoyl-CoA. Propanal + NAD+ + CoA <=> Propanoyl-CoA + NADH + H+ (R09097, EC 1.2.1.87). Catalysed by acetaldehyde/propanal dehydrogenase: HU825_04965, HU825_14760.

[Benzoate degradation, benzoate => catechol / methylbenzoate => methylcatechol (module M00551, complete in this genome)]
(1) Benzoate <=> (1R,6S)-1,6-Dihydroxycyclohexa-2,4-diene-1-carboxylate. Benzoate + NADH + H+ + Oxygen <=> (1R,6S)-1,6-Dihydroxycyclohexa-2,4-diene-1-carboxylate + NAD+ (R05621, EC 1.14.12.10). Catalysed by benzoate/toluate 1,2-dioxygenase subunit alpha: benA (HU825_11430); benzoate/toluate 1,2-dioxygenase subunit beta: benB (HU825_11435); benzoate/toluate 1,2-dioxygenase reductase component: HU825_11440.
(2) (1R,6S)-1,6-Dihydroxycyclohexa-2,4-diene-1-carboxylate <=> Catechol. (1R,6S)-1,6-Dihydroxycyclohexa-2,4-diene-1-carboxylate + NAD+ <=> Catechol + NADH + CO2 + H+ (R00813, EC 1.3.1.25). Catalysed by dihydroxycyclohexadiene carboxylate dehydrogenase: HU825_11445.
(3) New starting compound: Toluate <=> cis-1,2-Dihydroxy-4-methylcyclohexa-3,5-diene-1-carboxylate. Toluate + Oxygen + NADH + H+ <=> cis-1,2-Dihydroxy-4-methylcyclohexa-3,5-diene-1-carboxylate + NAD+ (R05290, EC 1.14.12.-). Catalysed by benzoate/toluate 1,2-dioxygenase subunit alpha: benA; benzoate/toluate 1,2-dioxygenase subunit beta: benB; benzoate/toluate 1,2-dioxygenase reductase component: HU825_11440.
(4) cis-1,2-Dihydroxy-4-methylcyclohexa-3,5-diene-1-carboxylate <=> 4-Methylcatechol. cis-1,2-Dihydroxy-4-methylcyclohexa-3,5-diene-1-carboxylate + NAD+ <=> 4-Methylcatechol + CO2 + NADH + H+ (R05292, EC 1.3.1.67). Catalysed by dihydroxycyclohexadiene carboxylate dehydrogenase: HU825_11445.
(5) New starting compound: o-Toluate <=> 1,2-Dihydroxy-6-methylcyclohexa-3,5-dienecarboxylate. o-Toluate + Oxygen + NADH + H+ <=> 1,2-Dihydroxy-6-methylcyclohexa-3,5-dienecarboxylate + NAD+ (R05428, EC 1.14.12.-). Catalysed by benzoate/toluate 1,2-dioxygenase subunit alpha: benA; benzoate/toluate 1,2-dioxygenase subunit beta: benB; benzoate/toluate 1,2-dioxygenase reductase component: HU825_11440.
(6) 1,2-Dihydroxy-6-methylcyclohexa-3,5-dienecarboxylate <=> 2,3-Dihydroxytoluene. 1,2-Dihydroxy-6-methylcyclohexa-3,5-dienecarboxylate + NAD+ <=> 2,3-Dihydroxytoluene + NADH + CO2 + H+ (R05314, EC 1.3.1.68). Catalysed by dihydroxycyclohexadiene carboxylate dehydrogenase: HU825_11445.
(7) New starting compound: m-Methylbenzoate <=> 1,6-Dihydroxy-5-methylcyclohexa-2,4-dienecarboxylate. m-Methylbenzoate + NADH + Oxygen + H+ <=> 1,6-Dihydroxy-5-methylcyclohexa-2,4-dienecarboxylate + NAD+ (R05665, EC 1.14.12.-). Catalysed by benzoate/toluate 1,2-dioxygenase subunit alpha: benA; benzoate/toluate 1,2-dioxygenase subunit beta: benB; benzoate/toluate 1,2-dioxygenase reductase component: HU825_11440.
(8) 1,6-Dihydroxy-5-methylcyclohexa-2,4-dienecarboxylate <=> 2,3-Dihydroxytoluene. 1,6-Dihydroxy-5-methylcyclohexa-2,4-dienecarboxylate + NAD+ <=> 2,3-Dihydroxytoluene + CO2 + NADH + H+ (R05309, EC 1.3.1.-). Catalysed by dihydroxycyclohexadiene carboxylate dehydrogenase: HU825_11445.

[Methylcitrate cycle (module M00982, complete in this genome)]
(1) Oxaloacetate + Propanoyl-CoA <=> 2-Methylcitrate. 2-Methylcitrate + CoA <=> Propanoyl-CoA + Oxaloacetate + H2O (R00931, EC 2.3.3.5). Catalysed by 2-methylcitrate synthase: prpC (HU825_16345).
(2) 2-Methylcitrate <=> 2-Methyl-trans-aconitate. 2-Methylcitrate <=> 2-Methyl-trans-aconitate + H2O (R11263, EC 4.2.1.117). Catalysed by 2-methylcitrate dehydratase (2-methyl-trans-aconitate forming): acnD (HU825_16340).
(3) 2-Methyl-trans-aconitate <=> (Z)-But-2-ene-1,2,3-tricarboxylate (R11264, EC 5.3.3.-). Catalysed by 2-methylaconitate isomerase: prpF (HU825_16335).
(4) (Z)-But-2-ene-1,2,3-tricarboxylate <=> (2S,3R)-3-Hydroxybutane-1,2,3-tricarboxylate. (2S,3R)-3-Hydroxybutane-1,2,3-tricarboxylate <=> (Z)-But-2-ene-1,2,3-tricarboxylate + H2O (R04425, EC 4.2.1.99). Catalysed by aconitate hydratase 2 / 2-methylisocitrate dehydratase: acnB (HU825_16290); aconitate hydratase A / 2-methylisocitrate dehydratase: acnA (HU825_15075).
(5) (2S,3R)-3-Hydroxybutane-1,2,3-tricarboxylate <=> Succinate. (2S,3R)-3-Hydroxybutane-1,2,3-tricarboxylate <=> Pyruvate + Succinate (R00409, EC 4.1.3.30). Catalysed by isocitrate/methylisocitrate lyase: HU825_12760; methylisocitrate lyase: prpB (HU825_16350).
(6) Succinate <=> Fumarate. Quinone + Succinate <=> Hydroquinone + Fumarate (R02164, EC 1.3.5.1). Catalysed by succinate dehydrogenase flavoprotein subunit: HU825_13520; succinate dehydrogenase iron-sulfur subunit: HU825_03720, HU825_13525; succinate dehydrogenase cytochrome b subunit: sdhC (HU825_13510); succinate dehydrogenase membrane anchor subunit: sdhD (HU825_13515).
(7) Fumarate <=> (S)-Malate. (S)-Malate <=> Fumarate + H2O (R01082, EC 4.2.1.2). Catalysed by fumarate hydratase, class I: HU825_09730; fumarate hydratase, class II: HU825_16790.
(8) (S)-Malate <=> Oxaloacetate. (S)-Malate + Quinone <=> Oxaloacetate + Hydroquinone (R00361, EC 1.1.5.4). Catalysed by malate dehydrogenase (quinone): mqo (HU825_09530).

[Ectoine biosynthesis, aspartate => ectoine (module M00033, complete in this genome)]
(1) L-Aspartate <=> 4-Phospho-L-aspartate. ATP + L-Aspartate <=> ADP + 4-Phospho-L-aspartate (R00480, EC 2.7.2.4). Catalysed by aspartate kinase: HU825_00150, HU825_06080.
(2) 4-Phospho-L-aspartate <=> L-Aspartate 4-semialdehyde. L-Aspartate 4-semialdehyde + Orthophosphate + NADP+ <=> 4-Phospho-L-aspartate + NADPH + H+ (R02291, EC 1.2.1.11). Catalysed by aspartate-semialdehyde dehydrogenase: asd (HU825_13335).
(3) L-Aspartate 4-semialdehyde <=> L-2,4-Diaminobutanoate. L-Glutamate + L-Aspartate 4-semialdehyde <=> 2-Oxoglutarate + L-2,4-Diaminobutanoate (R06977, EC 2.6.1.76). Catalysed by diaminobutyrate-2-oxoglutarate transaminase: ectB (HU825_06095).
(4) L-2,4-Diaminobutanoate <=> N(gamma)-Acetyldiaminobutyrate. L-2,4-Diaminobutanoate + Acetyl-CoA <=> N(gamma)-Acetyldiaminobutyrate + CoA (R06978, EC 2.3.1.178). Catalysed by L-2,4-diaminobutyric acid acetyltransferase: ectA (HU825_06100).
(5) N(gamma)-Acetyldiaminobutyrate <=> Ectoine. N(gamma)-Acetyldiaminobutyrate <=> H2O + Ectoine (R06979, EC 4.2.1.108). Catalysed by L-ectoine synthase: HU825_06090.

[Pentose phosphate pathway, non-oxidative phase, fructose-6P => ribose-5P (module M00007, complete in this genome)]
(1) D-Fructose 6-phosphate + D-Glyceraldehyde 3-phosphate <=> D-Erythrose 4-phosphate + D-Xylulose 5-phosphate (R01067, EC 2.2.1.1). Catalysed by transketolase: tkt (HU825_06750).
(2) D-Erythrose 4-phosphate + D-Fructose 6-phosphate <=> Sedoheptulose 7-phosphate + D-Glyceraldehyde 3-phosphate. Sedoheptulose 7-phosphate + D-Glyceraldehyde 3-phosphate <=> D-Erythrose 4-phosphate + D-Fructose 6-phosphate (R08575, EC 2.2.1.2). Catalysed by transaldolase: tal (HU825_11380).
(3) Sedoheptulose 7-phosphate + D-Glyceraldehyde 3-phosphate <=> D-Ribose 5-phosphate + D-Xylulose 5-phosphate (R01641, EC 2.2.1.1). Catalysed by transketolase: tkt.
(4) D-Xylulose 5-phosphate <=> D-Ribulose 5-phosphate. D-Ribulose 5-phosphate <=> D-Xylulose 5-phosphate (R01529, EC 5.1.3.1). Catalysed by ribulose-phosphate 3-epimerase: rpe (HU825_07600).
(5) D-Ribulose 5-phosphate <=> D-Ribose 5-phosphate. D-Ribose 5-phosphate <=> D-Ribulose 5-phosphate (R01056, EC 5.3.1.6). Catalysed by ribose 5-phosphate isomerase A: rpiA (HU825_06885).

[Denitrification, nitrate => nitrogen (module M00529, complete in this genome)]
(1) Nitrate <=> Nitrite. Nitrite + Acceptor + H2O <=> Nitrate + Reduced acceptor (R00798, EC 1.7.99.-). Catalysed by nitrate reductase / nitrite oxidoreductase, alpha subunit: HU825_02085; nitrate reductase / nitrite oxidoreductase, beta subunit: narH (HU825_02080); assimilatory nitrate reductase catalytic subunit: HU825_16145; nitrate reductase gamma subunit: narI (HU825_02070); nitrate reductase (cytochrome): napA (HU825_00285); nitrate reductase (cytochrome), electron transfer subunit: HU825_00290.
* Alternative to step 1: Nitrate => Nitrite. 2 Ferrocytochrome + Nitrate <=> 2 Ferricytochrome + Nitrite + H2O (R03071, EC 1.9.6.1). Catalysed by nitrate reductase (cytochrome): napA.
(2) Nitrite <=> Nitric oxide. Nitric oxide + H2O + Ferricytochrome c <=> Nitrite + Ferrocytochrome c + H+ (R00783, EC 1.7.2.1). Catalysed by nitrite reductase (NO-forming) / hydroxylamine reductase: HU825_08985. Alternatively: Nitric oxide + H2O + Oxidized azurin <=> Nitrite + Reduced azurin + H+ (R00785, EC 1.7.2.1). Catalysed by nitrite reductase (NO-forming) / hydroxylamine reductase: HU825_08985.
(3) Nitric oxide <=> Nitrous oxide. 2 Nitric oxide + 2 Ferrocytochrome c + 2 H+ <=> Nitrous oxide + 2 Ferricytochrome c + H2O (R00294, EC 1.7.2.5). Catalysed by nitric oxide reductase subunit C: HU825_08485, HU825_09025; nitric oxide reductase subunit B: HU825_08480, HU825_09030.
(4) Nitrous oxide <=> Nitrogen. Nitrogen + 2 Ferricytochrome c + H2O <=> Nitrous oxide + 2 Ferrocytochrome c + 2 H+ (R02804, EC 1.7.2.4). Catalysed by nitrous-oxide reductase: HU825_08895.

[Entner-Doudoroff pathway, glucose-6P => glyceraldehyde-3P + pyruvate (module M00008, complete in this genome)]
(1) beta-D-Glucose 6-phosphate <=> D-Glucono-1,5-lactone 6-phosphate. beta-D-Glucose 6-phosphate + NADP+ <=> D-Glucono-1,5-lactone 6-phosphate + NADPH + H+ (R02736, EC 1.1.1.363, 1.1.1.49). Catalysed by glucose-6-phosphate 1-dehydrogenase: zwf (HU825_01905), HU825_06105, zwf (HU825_16965).
(2) D-Glucono-1,5-lactone 6-phosphate <=> 6-Phospho-D-gluconate. D-Glucono-1,5-lactone 6-phosphate + H2O <=> 6-Phospho-D-gluconate (R02035, EC 3.1.1.31). Catalysed by 6-phosphogluconolactonase: pgl (HU825_01900), pgl (HU825_16960).
(3) 6-Phospho-D-gluconate <=> 2-Dehydro-3-deoxy-6-phospho-D-gluconate. 6-Phospho-D-gluconate <=> 2-Dehydro-3-deoxy-6-phospho-D-gluconate + H2O (R02036, EC 4.2.1.12). Catalysed by phosphogluconate dehydratase: HU825_01920, HU825_17015.
(4) 2-Dehydro-3-deoxy-6-phospho-D-gluconate <=> D-Glyceraldehyde 3-phosphate + Pyruvate (R05605, EC 4.1.2.14). Catalysed by 2-dehydro-3-deoxyphosphogluconate aldolase / (4S)-4-hydroxy-2-oxoglutarate aldolase: HU825_01895, HU825_16955.

[Catechol ortho-cleavage, catechol => 3-oxoadipate (module M00568, complete in this genome)]
(1) Catechol <=> cis,cis-Muconate. Catechol + Oxygen <=> cis,cis-Muconate (R00817, EC 1.13.11.1). Catalysed by catechol 1,2-dioxygenase: catA (HU825_11465).
(2) cis,cis-Muconate <=> (S)-5-Oxo-2,5-dihydrofuran-2-acetate (R06989, EC 5.5.1.1). Catalysed by muconate cycloisomerase: HU825_11455.
(3) (S)-5-Oxo-2,5-dihydrofuran-2-acetate <=> 2-Oxo-2,3-dihydrofuran-5-acetate (R06990, EC 5.3.3.4). Catalysed by muconolactone D-isomerase: catC (HU825_11460).
(4) 2-Oxo-2,3-dihydrofuran-5-acetate <=> 3-Oxoadipate. 2-Oxo-2,3-dihydrofuran-5-acetate + H2O <=> 3-Oxoadipate (R02991, EC 3.1.1.24). Catalysed by 3-oxoadipate enol-lactonase: pcaD (HU825_10295).

[Assimilatory nitrate reduction, nitrate => ammonia (module M00531, complete in this genome)]
(1) Nitrate <=> Nitrite. Reaction R00798 (HU825_02085, narH, HU825_16145, narI, napA, HU825_00290), as in step 1 of module M00529.
(2) Nitrite <=> Ammonia. Ammonia + 3 NAD+ + 2 H2O <=> Nitrite + 3 NADH + 3 H+ (R00787, EC 1.7.1.15, 1.7.1.4). Catalysed by nitrite reductase (NADH) large subunit: nirB (HU825_13665); nitrite reductase (NADH) small subunit: nirD (HU825_13660); nitrite reductase [NAD(P)H] small subunit: nirD (HU825_16140); nitrite reductase [NAD(P)H] large subunit: HU825_16135. Alternatively: Ammonia + 3 NADP+ + 2 H2O <=> Nitrite + 3 NADPH + 3 H+ (R00789, EC 1.7.1.4). Catalysed by nitrite reductase [NAD(P)H] small subunit: nirD; nitrite reductase [NAD(P)H] large subunit: HU825_16135.

[Benzene degradation, benzene => catechol (module M00548, complete in this genome)]
(1) Benzene <=> Phenol. Benzene + Oxygen + NADH + H+ <=> Phenol + NAD+ + H2O (R10042, EC 1.14.13.244). Catalysed by phenol/toluene 2-monooxygenase (NADH) P3/A3: HU825_05005; phenol/toluene 2-monooxygenase (NADH) P1/A1: HU825_05015; phenol/toluene 2-monooxygenase (NADH) P2/A2: HU825_05010; phenol/toluene 2-monooxygenase (NADH) P4/A4: HU825_05000; phenol/toluene 2-monooxygenase (NADH) P5/A5: HU825_04995; phenol/toluene 2-monooxygenase (NADH) P0/A0: HU825_05020.
(2) Phenol <=> Catechol. Phenol + Oxygen + NADH + H+ <=> Catechol + NAD+ + H2O (R10043, EC 1.14.13.244). Catalysed by phenol/toluene 2-monooxygenase (NADH) P3/A3: HU825_05005; phenol/toluene 2-monooxygenase (NADH) P1/A1: HU825_05015; phenol/toluene 2-monooxygenase (NADH) P2/A2: HU825_05010; phenol/toluene 2-monooxygenase (NADH) P4/A4: HU825_05000; phenol/toluene 2-monooxygenase (NADH) P5/A5: HU825_04995; phenol/toluene 2-monooxygenase (NADH) P0/A0: HU825_05020.

[Phosphate acetyltransferase-acetate kinase pathway, acetyl-CoA => acetate (module M00579, complete in this genome)]
(1) Acetyl-CoA <=> Acetyl phosphate. Acetyl-CoA + Orthophosphate <=> CoA + Acetyl phosphate (R00230, EC 2.3.1.8). Catalysed by phosphate acetyltransferase: pta (HU825_09630).
(2) Acetyl phosphate <=> Acetate. ATP + Acetate <=> ADP + Acetyl phosphate (R00315, EC 2.7.2.1). Catalysed by acetate kinase: HU825_09635.

[Reductive pentose phosphate cycle (Calvin cycle) (module M00165, partly present)]
(1) CO2 + D-Ribulose 1,5-bisphosphate <=> 3-Phospho-D-glycerate. Reaction R00024. No gene is listed for this step.
(2) 3-Phospho-D-glycerate <=> 3-Phospho-D-glyceroyl phosphate. ATP + 3-Phospho-D-glycerate <=> ADP + 3-Phospho-D-glyceroyl phosphate (R01512, EC 2.7.2.3). Catalysed by phosphoglycerate kinase: HU825_06760.
(3) 3-Phospho-D-glyceroyl phosphate <=> D-Glyceraldehyde 3-phosphate. D-Glyceraldehyde 3-phosphate + Orthophosphate + NAD+ <=> 3-Phospho-D-glyceroyl phosphate + NADH + H+ (R01061, EC 1.2.1.12). Catalysed by glyceraldehyde 3-phosphate dehydrogenase (phosphorylating): gap (HU825_07060), HU825_18250.
(4) D-Glyceraldehyde 3-phosphate <=> Glycerone phosphate (R01015, EC 5.3.1.1). Catalysed by triosephosphate isomerase (TIM): HU825_01635.
(5) D-Glyceraldehyde 3-phosphate + Glycerone phosphate <=> D-Fructose 1,6-bisphosphate. D-Fructose 1,6-bisphosphate <=> Glycerone phosphate + D-Glyceraldehyde 3-phosphate (R01068, EC 4.1.2.13). Catalysed by fructose-bisphosphate aldolase, class II: fba (HU825_06775).
(6) D-Fructose 1,6-bisphosphate <=> D-Fructose 6-phosphate. D-Fructose 1,6-bisphosphate + H2O <=> D-Fructose 6-phosphate + Orthophosphate (R00762, EC 3.1.3.11). Catalysed by fructose-1,6-bisphosphatase I: HU825_03650.
(7) D-Fructose 6-phosphate + D-Glyceraldehyde 3-phosphate <=> D-Erythrose 4-phosphate + D-Xylulose 5-phosphate. Reaction R01067 (tkt), as in step 1 of module M00007.
(8) D-Erythrose 4-phosphate + Glycerone phosphate <=> Sedoheptulose 1,7-bisphosphate. Sedoheptulose 1,7-bisphosphate <=> Glycerone phosphate + D-Erythrose 4-phosphate (R01829, EC 4.1.2.13). Catalysed by fructose-bisphosphate aldolase, class II: fba.
(9) From the product of step 7: D-Erythrose 4-phosphate + D-Fructose 6-phosphate <=> Sedoheptulose 7-phosphate + D-Glyceraldehyde 3-phosphate. Reaction R08575 (tal), as in step 2 of module M00007.
(10) From the product of step 8: Sedoheptulose 1,7-bisphosphate <=> Sedoheptulose 7-phosphate. Reaction R01845. No gene is listed for this step.
(11) Sedoheptulose 7-phosphate + D-Glyceraldehyde 3-phosphate <=> D-Ribose 5-phosphate + D-Xylulose 5-phosphate. Reaction R01641 (tkt), as in step 3 of module M00007.
(12) D-Ribose 5-phosphate <=> D-Ribulose 5-phosphate. Reaction R01056 (rpiA), as in step 5 of module M00007.
(13) From the product of step 11: D-Xylulose 5-phosphate <=> D-Ribulose 5-phosphate. Reaction R01529 (rpe), as in step 4 of module M00007.
(14) D-Ribulose 5-phosphate <=> D-Ribulose 1,5-bisphosphate. Reaction R01523. No gene is listed for this step.

[Pentose phosphate pathway (Pentose phosphate cycle) (module M00004, partly present)]
(1) beta-D-Glucose 6-phosphate <=> D-Glucono-1,5-lactone 6-phosphate. Reaction R02736 (zwf, HU825_06105), as in step 1 of module M00008. Alternatively: beta-D-Glucose 6-phosphate + NAD+ <=> D-Glucono-1,5-lactone 6-phosphate + NADH + H+ (R10907, EC 1.1.1.363). Catalysed by glucose-6-phosphate 1-dehydrogenase: zwf, HU825_06105.
(2) D-Glucono-1,5-lactone 6-phosphate <=> 6-Phospho-D-gluconate. Reaction R02035 (pgl), as in step 2 of module M00008.
(3) 6-Phospho-D-gluconate <=> D-Ribulose 5-phosphate. Reaction R01528 or R10221. No gene is listed for this step.
(4) D-Ribulose 5-phosphate <=> D-Xylulose 5-phosphate. Reaction R01529 (rpe), as in step 4 of module M00007.
(5) From the product of step 3: D-Ribulose 5-phosphate <=> D-Ribose 5-phosphate. Reaction R01056 (rpiA), as in step 5 of module M00007.
(6) D-Ribose 5-phosphate + D-Xylulose 5-phosphate <=> Sedoheptulose 7-phosphate + D-Glyceraldehyde 3-phosphate. Reaction R01641 (tkt), as in step 3 of module M00007.
(7) Sedoheptulose 7-phosphate + D-Glyceraldehyde 3-phosphate <=> D-Erythrose 4-phosphate + D-Fructose 6-phosphate. Reaction R08575 (tal), as in step 2 of module M00007.
(8) D-Erythrose 4-phosphate + D-Xylulose 5-phosphate <=> D-Fructose 6-phosphate + D-Glyceraldehyde 3-phosphate. Reaction R01067 (tkt), as in step 1 of module M00007.
(9) D-Fructose 6-phosphate <=> alpha-D-Glucose 6-phosphate. alpha-D-Glucose 6-phosphate <=> D-Fructose 6-phosphate (R13199, EC 5.3.1.9). Catalysed by glucose-6-phosphate isomerase: pgi (HU825_01560).
(10) alpha-D-Glucose 6-phosphate <=> beta-D-Glucose 6-phosphate (R02739, EC 5.1.3.15, 5.3.1.9). Catalysed by glucose-6-phosphate 1-epimerase: HU825_05915; glucose-6-phosphate isomerase: pgi.

[Reductive citrate cycle (Arnon-Buchanan cycle) (module M00173, partly present)]
(1) Acetyl-CoA <=> Pyruvate. Reaction R01196 or R10866. No gene is listed for this step.
(2) Pyruvate <=> Phosphoenolpyruvate. ATP + Pyruvate + H2O <=> AMP + Phosphoenolpyruvate + Orthophosphate (R00199, EC 2.7.9.2). Catalysed by pyruvate, water dikinase: ppsA (HU825_16325).
(3) Phosphoenolpyruvate <=> Oxaloacetate. Orthophosphate + Oxaloacetate <=> H2O + Phosphoenolpyruvate + CO2 (R00345, EC 4.1.1.31). Catalysed by phosphoenolpyruvate carboxylase: ppc (HU825_17255).
* Alternative to steps 2-3: Pyruvate <=> Oxaloacetate. ATP + Pyruvate + HCO3- <=> ADP + Orthophosphate + Oxaloacetate (R00344, EC 6.4.1.1). Catalysed by pyruvate carboxylase subunit A: HU825_06125; pyruvate carboxylase subunit B: oadA (HU825_06130).
(4) Oxaloacetate <=> (S)-Malate. Reaction R00342. No gene is listed for this step.
(5) (S)-Malate <=> Fumarate. Reaction R01082 (HU825_09730, HU825_16790), as in step 7 of module M00982.
(6) Fumarate <=> Succinate. Reaction R02164 (HU825_13520, HU825_03720, HU825_13525, sdhC, sdhD), as in step 6 of module M00982.
(7) Succinate <=> Succinyl-CoA. ATP + Succinate + CoA <=> ADP + Orthophosphate + Succinyl-CoA (R00405, EC 6.2.1.5). Catalysed by succinyl-CoA synthetase alpha subunit: sucD (HU825_13550); succinyl-CoA synthetase beta subunit: sucC (HU825_13545).
(8) Succinyl-CoA <=> 2-Oxoglutarate. Reaction R01197. No gene is listed for this step.
(9) 2-Oxoglutarate <=> Isocitrate. Isocitrate + NADP+ <=> 2-Oxoglutarate + CO2 + NADPH + H+ (R00267, EC 1.1.1.42). Catalysed by isocitrate dehydrogenase: HU825_12805, icd (HU825_12810).
(10) Isocitrate <=> cis-Aconitate. Isocitrate <=> cis-Aconitate + H2O (R01900, EC 4.2.1.3). Catalysed by aconitate hydratase: acnA; aconitate hydratase 2 / 2-methylisocitrate dehydratase: acnB.
(11) cis-Aconitate <=> Citrate. Citrate <=> cis-Aconitate + H2O (R01325, EC 4.2.1.3). Catalysed by aconitate hydratase: acnA; aconitate hydratase 2 / 2-methylisocitrate dehydratase: acnB.
(12) Citrate <=> (3S)-Citryl-CoA. Reaction R01322. No gene is listed for this step.
(13) (3S)-Citryl-CoA <=> Oxaloacetate + Acetyl-CoA. Reaction R00354. No gene is listed for this step.

[Lysine degradation, bacteria, L-lysine => glutarate => succinate/acetyl-CoA (module M00957, partly present)]
(1) L-Lysine <=> 5-Aminopentanamide. Reaction R00449. No gene is listed for this step.
(2) 5-Aminopentanamide <=> 5-Aminopentanoate. Reaction R02273. No gene is listed for this step.
(3) 5-Aminopentanoate <=> 5-Oxopentanoate. 5-Aminopentanoate + 2-Oxoglutarate <=> 5-Oxopentanoate + L-Glutamate (R02274, EC 2.6.1.48). Catalysed by 5-aminovalerate/4-aminobutyrate aminotransferase: gabT (HU825_07595).
(4) 5-Oxopentanoate <=> Glutarate. 5-Oxopentanoate + NAD+ + H2O <=> Glutarate + NADH + H+ (R02401, EC 1.2.1.20). Catalysed by succinate-semialdehyde dehydrogenase / glutarate-semialdehyde dehydrogenase: gabD (HU825_04560), gabD (HU825_07590).
(5) Glutarate + 2-Oxoglutarate <=> (S)-2-Hydroxyglutarate + Succinate. Reaction R12216. No gene is listed for this step.
(6) (S)-2-Hydroxyglutarate <=> 2-Oxoglutarate. Reaction R12217. No gene is listed for this step.
(7) From the product of step 4: Glutarate <=> Glutaryl-CoA. Glutarate + Succinyl-CoA <=> Glutaryl-CoA + Succinate (R13035, EC 2.8.3.-). Catalysed by glutaryl-CoA transferase: HU825_02980.
(8) Glutaryl-CoA <=> Crotonoyl-CoA. Glutaryl-CoA + Electron-transferring flavoprotein <=> Crotonoyl-CoA + Reduced electron-transferring flavoprotein + CO2 (R02488, EC 1.3.8.6). Catalysed by glutaryl-CoA dehydrogenase: HU825_02985.
(9) Crotonoyl-CoA <=> (S)-3-Hydroxybutanoyl-CoA. (S)-3-Hydroxybutanoyl-CoA <=> Crotonoyl-CoA + H2O (R03026, EC 4.2.1.17). Catalysed by enoyl-CoA hydratase: HU825_13600, HU825_14675; 3-hydroxyacyl-CoA dehydrogenase / enoyl-CoA hydratase / 3-hydroxybutyryl-CoA epimerase / enoyl-CoA isomerase: fadB (HU825_12965).
(10) (S)-3-Hydroxybutanoyl-CoA <=> Acetoacetyl-CoA. (S)-3-Hydroxybutanoyl-CoA + NAD+ <=> Acetoacetyl-CoA + NADH + H+ (R01975, EC 1.1.1.35). Catalysed by 3-hydroxyacyl-CoA dehydrogenase / enoyl-CoA hydratase / 3-hydroxybutyryl-CoA epimerase / enoyl-CoA isomerase: fadB; 3-hydroxyacyl-CoA dehydrogenase: HU825_04550.
(11) Acetoacetyl-CoA <=> Acetyl-CoA. 2 Acetyl-CoA <=> CoA + Acetoacetyl-CoA (R00238, EC 2.3.1.16, 2.3.1.9). Catalysed by acetyl-CoA C-acetyltransferase: HU825_01195, HU825_12935, HU825_14450, HU825_14470, HU825_14780; acetyl-CoA acyltransferase: fadA (HU825_12970), HU825_16795.

[Formaldehyde assimilation, serine pathway (module M00346, partly present)]
(1) Glycine <=> L-Serine. 5,10-Methylenetetrahydrofolate + Glycine + H2O <=> Tetrahydrofolate + L-Serine (R00945, EC 2.1.2.1). Catalysed by glycine hydroxymethyltransferase: HU825_08410, HU825_13105.
(2) L-Serine <=> Hydroxypyruvate. Reaction R00588. No gene is listed for this step.
(3) Hydroxypyruvate <=> D-Glycerate. D-Glycerate + NAD+ <=> Hydroxypyruvate + NADH + H+ (R01388, EC 1.1.1.29). Catalysed by glycerate dehydrogenase: HU825_09590.
(4) D-Glycerate <=> 2-Phospho-D-glycerate. D-Glycerate + ATP <=> 2-Phospho-D-glycerate + ADP (R08572, EC 2.7.1.165). Catalysed by glycerate 2-kinase: HU825_00805.
(5) 2-Phospho-D-glycerate <=> Phosphoenolpyruvate. 2-Phospho-D-glycerate <=> Phosphoenolpyruvate + H2O (R00658, EC 4.2.1.11). Catalysed by enolase 1/2/3: eno (HU825_12545).
(6) Phosphoenolpyruvate <=> Oxaloacetate. Reaction R00345 (ppc), as in step 3 of module M00173.
(7) Oxaloacetate <=> (S)-Malate. Reaction R00342. No gene is listed for this step.
(8) (S)-Malate <=> L-Malyl-CoA. Reaction R01256. No gene is listed for this step.
(9) L-Malyl-CoA <=> Glyoxylate. Reaction R00473. No gene is listed for this step.
(10) Glyoxylate <=> Glycine. Reaction R00588. No gene is listed for this step.

[Assimilatory sulfate reduction, sulfate => H2S (module M00176, partly present)]
(1) Sulfate <=> Adenylyl sulfate. ATP + Sulfate <=> Diphosphate + Adenylyl sulfate (R00529, EC 2.7.7.4). Catalysed by bifunctional enzyme CysN/CysC: cysN (HU825_09270); sulfate adenylyltransferase subunit 2: cysD (HU825_09265).
(2) Adenylyl sulfate <=> 3'-Phosphoadenylyl sulfate. ATP + Adenylyl sulfate <=> ADP + 3'-Phosphoadenylyl sulfate (R00509, EC 2.7.1.25). Catalysed by bifunctional enzyme CysN/CysC: cysN.
(3) 3'-Phosphoadenylyl sulfate <=> Sulfite. Thioredoxin + 3'-Phosphoadenylyl sulfate <=> Thioredoxin disulfide + Sulfite + Adenosine 3',5'-bisphosphate (R02021, EC 1.8.4.8). Catalysed by phosphoadenosine phosphosulfate reductase: HU825_16385.
(4) Sulfite <=> Hydrogen sulfide. Hydrogen sulfide + 3 NADP+ + 3 H2O <=> Sulfite + 3 NADPH + 3 H+ (R00858, EC 1.8.1.2). Catalysed by sulfite reductase (NADPH) hemoprotein beta-component: HU825_15355.

[Dimethylsulfoniopropionate (DMSP) degradation, demethylation pathway, DMSP => methanethiol (module M00990, partly present)]
(1) S,S-Dimethyl-beta-propiothetin <=> 3-(Methylthio)propanoate. Reaction R10333. No gene is listed for this step.
(2) 3-(Methylthio)propanoate <=> 3-(Methylthio)propanoyl-CoA. ATP + 3-(Methylthio)propanoate + CoA <=> AMP + Diphosphate + 3-(Methylthio)propanoyl-CoA (R10820, EC 6.2.1.44). Catalysed by 3-(methylthio)propionyl---CoA ligase: HU825_12945.
(3) 3-(Methylthio)propanoyl-CoA <=> 3-(Methylthio)acryloyl-CoA. 3-(Methylthio)propanoyl-CoA + Acceptor <=> 3-(Methylthio)acryloyl-CoA + Reduced acceptor (R11130, EC 1.3.99.41). Catalysed by 3-(methylsulfanyl)propanoyl-CoA dehydrogenase: HU825_03270, HU825_03275, HU825_03705, HU825_06255.
(4) 3-(Methylthio)acryloyl-CoA <=> Methanethiol + Acetaldehyde. Reaction R10936. No gene is listed for this step.

[Further reactions]
* Acetyl-CoA <=> Malonyl-CoA. ATP + Acetyl-CoA + HCO3- <=> ADP + Orthophosphate + Malonyl-CoA (R00742, EC 6.4.1.2). Catalysed by acetyl-CoA carboxylase, biotin carboxylase subunit: accC (HU825_01440); acetyl-CoA carboxylase carboxyl transferase subunit alpha: HU825_12525; acetyl-CoA carboxylase carboxyl transferase subunit beta: HU825_13355; acetyl-CoA carboxylase biotin carboxyl carrier protein: HU825_01435.
* 3-Hydroxypropionyl-CoA <=> Propenoyl-CoA. 3-Hydroxypropionyl-CoA <=> Propenoyl-CoA + H2O (R03045, EC 4.2.1.17). Catalysed by enoyl-CoA hydratase: HU825_13600, HU825_14675; 3-hydroxyacyl-CoA dehydrogenase / enoyl-CoA hydratase / 3-hydroxybutyryl-CoA epimerase / enoyl-CoA isomerase: fadB.
* Propenoyl-CoA <=> Propanoyl-CoA. Propanoyl-CoA + NADP+ <=> Propenoyl-CoA + NADPH + H+ (R00919, EC 1.3.1.-). Catalysed by acrylyl-CoA reductase (NADPH): HU825_15365.
* (R)-3-Hydroxybutanoyl-CoA <=> Crotonoyl-CoA. (R)-3-Hydroxybutanoyl-CoA <=> Crotonoyl-CoA + H2O (R03027, EC 4.2.1.55). Catalysed by 3-hydroxybutyryl-CoA dehydratase: HU825_10525.
* Oxaloacetate + Acetyl-CoA <=> Citrate. Citrate + CoA <=> Acetyl-CoA + H2O + Oxaloacetate (R00351, EC 2.3.3.1, 2.3.3.5). Catalysed by citrate synthase: gltA (HU825_13505); 2-methylcitrate synthase: prpC.
* Isocitrate <=> Oxalosuccinate. Isocitrate + NADP+ <=> Oxalosuccinate + NADPH + H+ (R01899, EC 1.1.1.42). Catalysed by isocitrate dehydrogenase: HU825_12805, icd.
* Oxalosuccinate <=> 2-Oxoglutarate. Oxalosuccinate <=> 2-Oxoglutarate + CO2 (R00268, EC 1.1.1.42). Catalysed by isocitrate dehydrogenase: HU825_12805, icd.
* 2-Oxoglutarate <=> L-Glutamate. L-Glutamate + NADP+ + H2O <=> 2-Oxoglutarate + Ammonia + NADPH + H+ (R00248, EC 1.4.1.13, 1.4.1.4). Catalysed by glutamate dehydrogenase (NADP+): gdhA (HU825_08400); glutamate synthase (NADPH) large chain: gltB (HU825_07385); glutamate synthase (NADPH) small chain: HU825_07390.
* (R)-2-Hydroxyglutarate <=> 2-Oxoglutarate (R13036, EC 1.1.-.-). Catalysed by (R)-2-hydroxyglutarate dehydrogenase: HU825_11390.
* 2-(1,2-Epoxy-1,2-dihydrophenyl)acetyl-CoA <=> 2-Oxepin-2(3H)-ylideneacetyl-CoA (R09837, EC 5.3.3.18). Catalysed by 2-(1,2-epoxy-1,2-dihydrophenyl)acetyl-CoA isomerase: HU825_14785.
* 3-Oxo-5,6-dehydrosuberyl-CoA <=> 5-Carboxy-2-pentenoyl-CoA. 3-Oxo-5,6-dehydrosuberyl-CoA + CoA <=> 5-Carboxy-2-pentenoyl-CoA + Acetyl-CoA (R09839, EC 2.3.1.223). Catalysed by 2-(1,2-epoxy-1,2-dihydrophenyl)acetyl-CoA isomerase: HU825_14785.
* 5-Carboxy-2-pentenoyl-CoA <=> (3S)-3-Hydroxyadipyl-CoA. 5-Carboxy-2-pentenoyl-CoA + H2O <=> (3S)-3-Hydroxyadipyl-CoA (R06942, EC 4.2.1.17). Catalysed by enoyl-CoA hydratase: HU825_13600, HU825_14675; 3-hydroxyacyl-CoA dehydrogenase / enoyl-CoA hydratase / 3-hydroxybutyryl-CoA epimerase / enoyl-CoA isomerase: fadB.
* (3S)-3-Hydroxyadipyl-CoA <=> 3-Oxoadipyl-CoA. (3S)-3-Hydroxyadipyl-CoA + NAD+ <=> 3-Oxoadipyl-CoA + NADH + H+ (R06941, EC 1.1.1.35). Catalysed by 3-hydroxyacyl-CoA dehydrogenase / enoyl-CoA hydratase / 3-hydroxybutyryl-CoA epimerase / enoyl-CoA isomerase: fadB.
* 3-Oxoadipyl-CoA <=> Succinyl-CoA. Succinyl-CoA + Acetyl-CoA <=> CoA + 3-Oxoadipyl-CoA (R00829, EC 2.3.1.16, 2.3.1.174). Catalysed by acetyl-CoA acyltransferase: fadA, HU825_16795; 3-oxoadipyl-CoA thiolase: pcaF (HU825_10290).
* Coenzyme M 7-mercaptoheptanoylthreonine-phosphate heterodisulfide <=> Coenzyme B + Coenzyme M. Coenzyme B + Coenzyme M + 2 Reduced ferredoxin + 2 CO2 + 2 H+ <=> Coenzyme M 7-mercaptoheptanoylthreonine-phosphate heterodisulfide + 2 Oxidized ferredoxin + 2 Formate (R11944, EC 1.8.98.6). Catalysed by formate dehydrogenase (coenzyme F420) alpha subunit: fdhF (HU825_03470).
* Acetate <=> Acetyl-CoA. ATP + Acetate + CoA <=> AMP + Diphosphate + Acetyl-CoA (R00235, EC 6.2.1.1). Catalysed by acetyl-CoA synthetase: acs (HU825_16660).
* 10-Formyltetrahydrofolate <=> 5,10-Methenyltetrahydrofolate. 5,10-Methenyltetrahydrofolate + H2O <=> 10-Formyltetrahydrofolate + H+ (R01655, EC 3.5.4.9). Catalysed by methylenetetrahydrofolate dehydrogenase (NADP+) / methenyltetrahydrofolate cyclohydrolase: folD (HU825_16250).
* 5,10-Methenyltetrahydrofolate <=> 5,10-Methylenetetrahydrofolate. 5,10-Methylenetetrahydrofolate + NADP+ <=> 5,10-Methenyltetrahydrofolate + NADPH (R01220, EC 1.5.1.5). Catalysed by methylenetetrahydrofolate dehydrogenase (NADP+) / methenyltetrahydrofolate cyclohydrolase: folD.
* 5,10-Methylenetetrahydrofolate <=> 5-Methyltetrahydrofolate. 5-Methyltetrahydrofolate + NAD+ <=> 5,10-Methylenetetrahydrofolate + NADH + H+ (R07168, EC 1.5.1.54). Catalysed by methylenetetrahydrofolate reductase (NADH): metF (HU825_06680).
* 2-Hydroxycyclohexane-1-carbonyl-CoA <=> 2-Oxocyclohexane-1-carbonyl-CoA. 2-Hydroxycyclohexane-1-carbonyl-CoA + NAD+ <=> 2-Oxocyclohexane-1-carbonyl-CoA + NADH + H+ (R05582, EC 1.1.1.-). Catalysed by 2-hydroxycyclohexanecarboxyl-CoA dehydrogenase: HU825_14560.
* 3-Oxopropanoate <=> Acetyl-CoA. 3-Oxopropanoate + CoA + NAD+ <=> Acetyl-CoA + CO2 + NADH + H+ (R00705, EC 1.2.1.18, 1.2.1.27). Catalysed by malonate-semialdehyde dehydrogenase (acetylating) / methylmalonate-semialdehyde dehydrogenase: HU825_13605.
* 3-Oxopropanoate <=> Acetyl-CoA. 3-Oxopropanoate + CoA + NADP+ <=> Acetyl-CoA + CO2 + NADPH + H+ (R00706, EC 1.2.1.18). Catalysed by malonate-semialdehyde dehydrogenase (acetylating) / methylmalonate-semialdehyde dehydrogenase: HU825_13605.
* D-Fructose 6-phosphate <=> D-Fructose 1,6-bisphosphate. ATP + D-Fructose 6-phosphate <=> ADP + D-Fructose 1,6-bisphosphate (R00756, EC 2.7.1.11). Catalysed by 6-phosphofructokinase 2: HU825_16115.
* Oxaloacetate <=> Phosphoenolpyruvate. ATP + Oxaloacetate <=> ADP + Phosphoenolpyruvate + CO2 (R00341, EC 4.1.1.49). Catalysed by phosphoenolpyruvate carboxykinase (ATP): HU825_03740.
* (S)-Malate <=> Pyruvate + CO2. (S)-Malate + NADP+ <=> Pyruvate + CO2 + NADPH + H+ (R00216, EC 1.1.1.40). Catalysed by malate dehydrogenase (oxaloacetate-decarboxylating)(NADP+): HU825_07335.
* Nitrate <=> Nitrite. Nitrate + Hydroquinone <=> Nitrite + Quinone + H2O (R09497, EC 1.7.5.1). Catalysed by nitrate reductase / nitrite oxidoreductase, alpha subunit: HU825_02085; nitrate reductase / nitrite oxidoreductase, beta subunit: narH; nitrate reductase gamma subunit: narI.
* Thiosulfate <=> Tetrathionate. 2 Thiosulfate + 2 Ferricytochrome c <=> Tetrathionate + 2 Ferrocytochrome c (R00029, EC 1.8.2.2). Catalysed by thiosulfate dehydrogenase: HU825_10800.
* Thiosulfate <=> Sulfate. Thiosulfate + 5 H2O + 8 Ferricytochrome c <=> 2 Sulfate + 8 Ferrocytochrome c + 10 H+ (R10151). Catalysed by sulfur-oxidizing protein SoxY: HU825_15590.
* Acetaldehyde <=> Acetate. Acetaldehyde + NADP+ + H2O <=> Acetate + NADPH + H+ (R00711, EC 1.2.1.-). Catalysed by aldehyde dehydrogenase: HU825_02425, HU825_12275, HU825_14960.
* Glycolate <=> Glyoxylate. Glycolate + Oxygen <=> Glyoxylate + Hydrogen peroxide (R00475, EC 1.1.3.15). Catalysed by glycolate dehydrogenase FAD-linked subunit: glcD (HU825_03040); glycolate dehydrogenase FAD-binding subunit: glcE (HU825_03035); glycolate dehydrogenase iron-sulfur subunit: glcF (HU825_03030).
* Glycolate <=> Glyoxylate. Glycolate + Acceptor <=> Glyoxylate + Reduced acceptor (R00476, EC 1.1.99.14). Catalysed by glycolate dehydrogenase FAD-linked subunit: glcD; glycolate dehydrogenase FAD-binding subunit: glcE; glycolate dehydrogenase iron-sulfur subunit: glcF.
* Glycolate <=> Glyoxylate. Glycolate + NAD+ <=> Glyoxylate + NADH + H+ (R00717, EC 1.1.1.29). Catalysed by glycerate dehydrogenase: HU825_09590.
